Pathway: Glyoxylate and dicarboxylate metabolism - Arcobacter sp. 15-2
KEGG pathway arco00630
Organism: Arcobacter sp. 15-2 (Prokaryotes > Bacteria > Campylobacterota > Arcobacter)
Derived from the reference map by orthology, which does not show that the pathway is active here.
Only part of this genome's gene assignments is listed here.
Class: Metabolism > Carbohydrate metabolism

Reactions:
Glycine => Ammonia. Glycine + Tetrahydrofolate + NAD+ <=> 5,10-Methylenetetrahydrofolate + Ammonia + CO2 + NADH + H+ (R01221, EC 1.4.1.27). Catalysed by dihydrolipoyl dehydrogenase: lpdA (ALC152_08520).
N-Formylderivatives => Formate. 10-Formyltetrahydrofolate + H2O <=> Formate + Tetrahydrofolate (R00944, EC 3.5.1.10). Catalysed by formyltetrahydrofolate deformylase: purU (ALC152_20900).
